A KEGG organism pathway
Organism: Flavobacterium covae (Prokaryotes > Bacteria > Bacteroidota > Flavobacterium) (part 2 of 5)
Genes are placed on KEGG's reference pathway by orthology. The organism may not use every step.

Reaction sequence 14:
(1) L-Aspartate <=> Iminoaspartate. L-Aspartate + Oxygen <=> Iminoaspartate + Hydrogen peroxide (R00481, EC 1.4.3.16). Catalysed by L-aspartate oxidase: AWN65_02500.
(2) Iminoaspartate <=> Quinolinate. Quinolinate + 2 H2O + Orthophosphate <=> Iminoaspartate + Glycerone phosphate (R04292, EC 2.5.1.72). Catalysed by quinolinate synthase: AWN65_02505.
(3) Quinolinate <=> Nicotinate D-ribonucleotide. Nicotinate D-ribonucleotide + Diphosphate + CO2 <=> Quinolinate + 5-Phospho-alpha-D-ribose 1-diphosphate (R03348, EC 2.4.2.19). Catalysed by nicotinate-nucleotide pyrophosphorylase (carboxylating): AWN65_06300.
(4) Nicotinate D-ribonucleotide <=> Deamino-NAD+. ATP + Nicotinate D-ribonucleotide <=> Diphosphate + Deamino-NAD+ (R03005, EC 2.7.7.18). Catalysed by nicotinate-nucleotide adenylyltransferase: AWN65_00825.
(5) Deamino-NAD+ <=> NAD+. ATP + Deamino-NAD+ + Ammonia <=> AMP + Diphosphate + NAD+ (R00189, EC 6.3.1.5). Catalysed by NAD+ synthase: AWN65_11510.

Reaction sequence 15:
(1) D-Fructose 6-phosphate + D-Glyceraldehyde 3-phosphate <=> D-Erythrose 4-phosphate + D-Xylulose 5-phosphate (R01067, EC 2.2.1.1). Catalysed by transketolase: AWN65_07065, AWN65_07070.
(2) D-Erythrose 4-phosphate + D-Fructose 6-phosphate <=> Sedoheptulose 7-phosphate + D-Glyceraldehyde 3-phosphate. Sedoheptulose 7-phosphate + D-Glyceraldehyde 3-phosphate <=> D-Erythrose 4-phosphate + D-Fructose 6-phosphate (R08575, EC 2.2.1.2). Catalysed by transaldolase: AWN65_04700.
(3) Sedoheptulose 7-phosphate + D-Glyceraldehyde 3-phosphate <=> D-Ribose 5-phosphate + D-Xylulose 5-phosphate (R01641, EC 2.2.1.1). Catalysed by transketolase: AWN65_07065, AWN65_07070.
(4) D-Xylulose 5-phosphate <=> D-Ribulose 5-phosphate. D-Ribulose 5-phosphate <=> D-Xylulose 5-phosphate (R01529, EC 5.1.3.1). Catalysed by ribulose-phosphate 3-epimerase: AWN65_05155.
(5) D-Ribulose 5-phosphate <=> D-Ribose 5-phosphate. D-Ribose 5-phosphate <=> D-Ribulose 5-phosphate (R01056, EC 5.3.1.6). Catalysed by ribose 5-phosphate isomerase B: AWN65_14255.

Reaction sequence 16:
(1) Pantothenate <=> D-4'-Phosphopantothenate. ATP + Pantothenate <=> ADP + D-4'-Phosphopantothenate (R03018, EC 2.7.1.33). Catalysed by type III pantothenate kinase: AWN65_12035.
(2) D-4'-Phosphopantothenate <=> (R)-4'-Phosphopantothenoyl-L-cysteine. CTP + D-4'-Phosphopantothenate + L-Cysteine <=> CMP + Diphosphate + (R)-4'-Phosphopantothenoyl-L-cysteine (R04231, EC 6.3.2.5). Catalysed by phosphopantothenoylcysteine decarboxylase / phosphopantothenate---cysteine ligase: AWN65_03455.
(3) (R)-4'-Phosphopantothenoyl-L-cysteine <=> Pantetheine 4'-phosphate. (R)-4'-Phosphopantothenoyl-L-cysteine <=> Pantetheine 4'-phosphate + CO2 (R03269, EC 4.1.1.36). Catalysed by phosphopantothenoylcysteine decarboxylase / phosphopantothenate---cysteine ligase: AWN65_03455.
(4) Pantetheine 4'-phosphate <=> Dephospho-CoA. ATP + Pantetheine 4'-phosphate <=> Diphosphate + Dephospho-CoA (R03035, EC 2.7.7.3). Catalysed by pantetheine-phosphate adenylyltransferase: AWN65_03645.
(5) Dephospho-CoA <=> CoA. ATP + Dephospho-CoA <=> ADP + CoA (R00130, EC 2.7.1.24). Catalysed by dephospho-CoA kinase: AWN65_03480.

Reaction sequence 17:
(1) Pimeloyl-[acyl-carrier protein] <=> 8-Amino-7-oxononanoate. Pimeloyl-[acyl-carrier protein] + L-Alanine <=> 8-Amino-7-oxononanoate + Acyl-carrier protein + CO2 (R10124, EC 2.3.1.47). Catalysed by 8-amino-7-oxononanoate synthase: AWN65_00730.
(2) New starting compound: Pimeloyl-CoA <=> 8-Amino-7-oxononanoate. Pimeloyl-CoA + L-Alanine <=> 8-Amino-7-oxononanoate + CoA + CO2 (R03210, EC 2.3.1.47). Catalysed by 8-amino-7-oxononanoate synthase: AWN65_00730.
(3) 8-Amino-7-oxononanoate <=> 7,8-Diaminononanoate. S-Adenosyl-L-methionine + 8-Amino-7-oxononanoate <=> S-Adenosyl-4-methylthio-2-oxobutanoate + 7,8-Diaminononanoate (R03231, EC 2.6.1.62). Catalysed by adenosylmethionine---8-amino-7-oxononanoate aminotransferase: AWN65_01225.
(4) 7,8-Diaminononanoate <=> Dethiobiotin. ATP + 7,8-Diaminononanoate + CO2 <=> ADP + Orthophosphate + Dethiobiotin (R03182, EC 6.3.3.3). Catalysed by dethiobiotin synthetase: AWN65_01220.
(5) Dethiobiotin <=> Biotin. Dethiobiotin + Sulfur donor + 2 S-Adenosyl-L-methionine + 2 e- + 2 H+ <=> Biotin + 2 L-Methionine + 2 5'-Deoxyadenosine (R01078, EC 2.8.1.6). Catalysed by biotin synthase: AWN65_12685.

Reaction sequence 18:
(1) L-Methionine <=> S-Adenosyl-L-methionine. Orthophosphate + Diphosphate + S-Adenosyl-L-methionine <=> ATP + L-Methionine + H2O (R00177, EC 2.5.1.6). Catalysed by S-adenosylmethionine synthetase: AWN65_11660.
(2) S-Adenosyl-L-methionine <=> S-Adenosyl-L-homocysteine. S-Adenosyl-L-methionine + DNA cytosine <=> S-Adenosyl-L-homocysteine + 5-Methylcytosine in DNA (R04858, EC 2.1.1.37). Catalysed by DNA (cytosine-5)-methyltransferase 1: AWN65_03535, AWN65_11565.
(3) S-Adenosyl-L-homocysteine <=> L-Homocysteine. S-Adenosyl-L-homocysteine + H2O <=> Adenosine + L-Homocysteine (R00192, EC 3.13.2.1). Catalysed by adenosylhomocysteinase: AWN65_01415.
(4) L-Serine + L-Homocysteine <=> L-Cystathionine. L-Serine + L-Homocysteine <=> L-Cystathionine + H2O (R01290, EC 4.2.1.22). Catalysed by cystathionine beta-synthase: AWN65_06630, AWN65_09270.

Reaction sequence 19:
(1) IMP <=> N6-(1,2-Dicarboxyethyl)-AMP. GTP + IMP + L-Aspartate <=> GDP + Orthophosphate + N6-(1,2-Dicarboxyethyl)-AMP (R01135, EC 6.3.4.4). Catalysed by adenylosuccinate synthase: AWN65_11480.
(2) N6-(1,2-Dicarboxyethyl)-AMP <=> AMP. N6-(1,2-Dicarboxyethyl)-AMP <=> Fumarate + AMP (R01083, EC 4.3.2.2). Catalysed by adenylosuccinate lyase: AWN65_04665.
(3) AMP <=> ADP. ATP + AMP <=> 2 ADP (R00127, EC 2.7.4.3). Catalysed by adenylate kinase: AWN65_11025.
(4) ADP <=> ATP. ATP + NDP <=> ADP + Nucleoside triphosphate (R00331, EC 2.7.4.6). Catalysed by nucleoside-diphosphate kinase: AWN65_03210.

Reaction sequence 20:
(1) D-Ribulose 5-phosphate <=> D-Arabinose 5-phosphate. D-Arabinose 5-phosphate <=> D-Ribulose 5-phosphate (R01530, EC 5.3.1.13). Catalysed by arabinose-5-phosphate isomerase: AWN65_10385.
(2) D-Arabinose 5-phosphate <=> 3-Deoxy-D-manno-octulosonate 8-phosphate. 3-Deoxy-D-manno-octulosonate 8-phosphate + Orthophosphate <=> Phosphoenolpyruvate + D-Arabinose 5-phosphate + H2O (R03254, EC 2.5.1.55). Catalysed by 2-dehydro-3-deoxyphosphooctonate aldolase (KDO 8-P synthase): AWN65_04705.
(3) 3-Deoxy-D-manno-octulosonate 8-phosphate <=> 3-Deoxy-D-manno-octulosonate. 3-Deoxy-D-manno-octulosonate 8-phosphate + H2O <=> 3-Deoxy-D-manno-octulosonate + Orthophosphate (R03350, EC 3.1.3.45). Catalysed by 3-deoxy-D-manno-octulosonate 8-phosphate phosphatase (KDO 8-P phosphatase): AWN65_02700.
(4) 3-Deoxy-D-manno-octulosonate <=> CMP-3-deoxy-D-manno-octulosonate. CTP + 3-Deoxy-D-manno-octulosonate <=> Diphosphate + CMP-3-deoxy-D-manno-octulosonate (R03351, EC 2.7.7.38). Catalysed by 3-deoxy-manno-octulosonate cytidylyltransferase (CMP-KDO synthetase): AWN65_04590.

Reaction sequence 21 (genes listed for only part of it):
(1) L-Histidine <=> Urocanate. L-Histidine <=> Urocanate + Ammonia (R01168, EC 4.3.1.3). Catalysed by histidine ammonia-lyase: AWN65_03025, AWN65_04625.
(2) Urocanate <=> 4-Imidazolone-5-propanoate. 4-Imidazolone-5-propanoate <=> Urocanate + H2O (R02914, EC 4.2.1.49). Catalysed by urocanate hydratase: AWN65_09460.
(3) 4-Imidazolone-5-propanoate <=> N-Formimino-L-glutamate. 4-Imidazolone-5-propanoate + H2O <=> N-Formimino-L-glutamate (R02288, EC 3.5.2.7). Catalysed by imidazolonepropionase: AWN65_03680.
(4) N-Formimino-L-glutamate <=> N-Formyl-L-glutamate. Reaction R02286. No gene is listed for this step.
(5) N-Formyl-L-glutamate <=> L-Glutamate. Reaction R00525. No gene is listed for this step.
Alternative to steps 4-5: N-Formimino-L-glutamate <=> L-Glutamate. N-Formimino-L-glutamate + H2O <=> L-Glutamate + Formamide (R02285, EC 3.5.3.8). Catalysed by formiminoglutamase: AWN65_03735.

Reaction sequence 22:
(1) Glycine + Lipoylprotein <=> [Protein]-S8-aminomethyldihydrolipoyllysine + CO2 (R03425, EC 1.4.4.2). Catalysed by glycine cleavage system P protein (glycine dehydrogenase): AWN65_11110.
(2) [Protein]-S8-aminomethyldihydrolipoyllysine + Tetrahydrofolate <=> Dihydrolipoylprotein + 5,10-Methylenetetrahydrofolate + Ammonia (R04125, EC 2.1.2.10). Catalysed by glycine cleavage system T protein (aminomethyltransferase): AWN65_04620.
(3) Dihydrolipoylprotein <=> Lipoylprotein. Dihydrolipoylprotein + NAD+ <=> Lipoylprotein + NADH + H+ (R03815, EC 1.8.1.4). Catalysed by dihydrolipoyl dehydrogenase: AWN65_04745, AWN65_06450.
(4) From the substrate of step 2: Glycine + Tetrahydrofolate <=> Ammonia + 5,10-Methylenetetrahydrofolate. Glycine + Tetrahydrofolate + NAD+ <=> 5,10-Methylenetetrahydrofolate + Ammonia + CO2 + NADH + H+ (R01221, EC 1.4.1.27). Catalysed by glycine cleavage system P protein (glycine dehydrogenase): AWN65_11110; dihydrolipoyl dehydrogenase: AWN65_04745, AWN65_06450; glycine cleavage system T protein (aminomethyltransferase): AWN65_04620; glycine cleavage system H protein: AWN65_12460.

Reaction sequence 23:
(1) 3-Methyl-2-oxobutanoic acid + Acetyl-CoA <=> alpha-Isopropylmalate. alpha-Isopropylmalate + CoA <=> Acetyl-CoA + 3-Methyl-2-oxobutanoic acid + H2O (R01213, EC 2.3.3.13). Catalysed by 2-isopropylmalate synthase: AWN65_09570.
(2) alpha-Isopropylmalate => (2R,3S)-3-Isopropylmalate. alpha-Isopropylmalate <=> 2-Isopropylmaleate + H2O (R03968, EC 4.2.1.33). Catalysed by 3-isopropylmalate/(R)-2-methylmalate dehydratase large subunit: AWN65_09575; 3-isopropylmalate/(R)-2-methylmalate dehydratase small subunit: AWN65_09580. Then: (2R,3S)-3-Isopropylmalate <=> 2-Isopropylmaleate + H2O (R04001, EC 4.2.1.33). Catalysed by 3-isopropylmalate/(R)-2-methylmalate dehydratase large subunit: AWN65_09575; 3-isopropylmalate/(R)-2-methylmalate dehydratase small subunit: AWN65_09580.
(3) (2R,3S)-3-Isopropylmalate <=> 4-Methyl-2-oxopentanoate. (2R,3S)-3-Isopropylmalate + NAD+ <=> (2S)-2-Isopropyl-3-oxosuccinate + NADH + H+ (R04426, EC 1.1.1.85). Catalysed by 3-isopropylmalate dehydrogenase: AWN65_09585. Then: 4-Methyl-2-oxopentanoate + CO2 <=> (2S)-2-Isopropyl-3-oxosuccinate (R01652). Non-enzymatic.

Reaction sequence 24 (genes listed for only part of it):
(1) Acetyl-CoA <=> Malonyl-CoA. ATP + Acetyl-CoA + HCO3- <=> ADP + Orthophosphate + Malonyl-CoA (R00742, EC 6.4.1.2). Catalysed by acetyl-CoA carboxylase, biotin carboxylase subunit: AWN65_00485; acetyl-CoA carboxylase carboxyl transferase subunit alpha: AWN65_07045; acetyl-CoA carboxylase carboxyl transferase subunit beta: AWN65_11825; acetyl-CoA carboxylase biotin carboxyl carrier protein: AWN65_00480.
(2) Malonyl-CoA <=> Malonyl-[acyl-carrier protein]. Malonyl-CoA + Acyl-carrier protein <=> CoA + Malonyl-[acyl-carrier protein] (R01626, EC 2.3.1.39). Catalysed by [acyl-carrier-protein] S-malonyltransferase: AWN65_01875.
(3) From the substrate of step 1: Acetyl-CoA <=> Acetyl-[acyl-carrier protein]. Reaction R01624. No gene is listed for this step.
(4) Acetyl-[acyl-carrier protein] + Malonyl-[acyl-carrier protein] <=> Acetoacetyl-[acp]. Reaction R04355 (AWN65_03035, AWN65_03095, AWN65_01130, AWN65_03110), as in step 1 of reaction sequence 1.
Alternative to steps 3-4: Acetyl-CoA + Malonyl-[acyl-carrier protein] <=> Acetoacetyl-[acp]. Acetyl-CoA + Malonyl-[acyl-carrier protein] <=> Acetoacetyl-[acp] + CoA + CO2 (R10707, EC 2.3.1.180). Catalysed by 3-oxoacyl-[acyl-carrier-protein] synthase III: AWN65_00475, AWN65_03055, AWN65_07605, AWN65_11115.

Reaction sequence 25:
(1) D-Glucose 1-phosphate <=> dTDP-glucose. dTTP + D-Glucose 1-phosphate <=> Diphosphate + dTDP-glucose (R02328, EC 2.7.7.24). Catalysed by glucose-1-phosphate thymidylyltransferase: AWN65_10490, AWN65_13120.
(2) dTDP-glucose <=> dTDP-4-oxo-6-deoxy-D-glucose. dTDP-glucose <=> dTDP-4-oxo-6-deoxy-D-glucose + H2O (R06513, EC 4.2.1.46). Catalysed by dTDP-glucose 4,6-dehydratase: AWN65_00340, AWN65_10495.
(3) dTDP-4-oxo-6-deoxy-D-glucose <=> dTDP-4-dehydro-beta-L-rhamnose (R06514, EC 5.1.3.13). Catalysed by dTDP-4-dehydrorhamnose 3,5-epimerase: AWN65_00330.
(4) dTDP-4-dehydro-beta-L-rhamnose <=> dTDP-L-rhamnose. dTDP-L-rhamnose + NADP+ <=> dTDP-4-dehydro-beta-L-rhamnose + NADPH + H+ (R02777, EC 1.1.1.133). Catalysed by dTDP-4-dehydrorhamnose reductase: AWN65_00335.

Reaction sequence 26:
(1) Octanoyl-[acp] <=> [Lipoyl-carrier protein E2]-N6-octanoyl-L-lysine. Octanoyl-[acp] + Lipoyl-carrier protein E2 <=> [Lipoyl-carrier protein E2]-N6-octanoyl-L-lysine + Acyl-carrier protein (R12427, EC 2.3.1.181). Catalysed by lipoyl(octanoyl) transferase: AWN65_09295.
(2) [Lipoyl-carrier protein E2]-N6-octanoyl-L-lysine <=> Enzyme N6-(dihydrolipoyl)lysine. [Lipoyl-carrier protein E2]-N6-octanoyl-L-lysine + [Fe-S] cluster scaffold protein carrying a [4Fe-4S]2+ cluster + 2 S-Adenosyl-L-methionine + 2 Reduced [2Fe-2S] ferredoxin + 8 H+ <=> Enzyme N6-(dihydrolipoyl)lysine + [Fe-S] cluster scaffold protein + 2 Hydrogen sulfide + 4 Fe2+ + 2 L-Methionine + 2 5'-Deoxyadenosine + 2 Oxidized [2Fe-2S] ferredoxin (R12423, EC 2.8.1.8). Catalysed by lipoyl synthase: AWN65_05500.
(3) From the substrate of step 1: Octanoyl-[acp] <=> [Glycine cleavage system H]-N6-octanoyl-L-lysine. Octanoyl-[acp] + Glycine cleavage system H <=> [Glycine cleavage system H]-N6-octanoyl-L-lysine + Acyl-carrier protein (R12428, EC 2.3.1.181). Catalysed by lipoyl(octanoyl) transferase: AWN65_09295.
(4) [Glycine cleavage system H]-N6-octanoyl-L-lysine <=> Dihydrolipoylprotein. [Glycine cleavage system H]-N6-octanoyl-L-lysine + [Fe-S] cluster scaffold protein carrying a [4Fe-4S]2+ cluster + 2 S-Adenosyl-L-methionine + 2 Reduced [2Fe-2S] ferredoxin + 8 H+ <=> Dihydrolipoylprotein + [Fe-S] cluster scaffold protein + 2 Hydrogen sulfide + 4 Fe2+ + 2 L-Methionine + 2 5'-Deoxyadenosine + 2 Oxidized [2Fe-2S] ferredoxin (R12424, EC 2.8.1.8). Catalysed by lipoyl synthase: AWN65_05500.

Reaction sequence 27:
(1) L-Ornithine <=> L-Glutamate 5-semialdehyde. L-Ornithine + 2-Oxoglutarate <=> L-Glutamate 5-semialdehyde + L-Glutamate (R00667, EC 2.6.1.13). Catalysed by ornithine--oxo-acid transaminase: rocD (AWN65_03315).
(2) L-Glutamate 5-semialdehyde <=> (S)-1-Pyrroline-5-carboxylate. L-Glutamate 5-semialdehyde <=> (S)-1-Pyrroline-5-carboxylate + H2O (R03314). Non-enzymatic.
(3) (S)-1-Pyrroline-5-carboxylate <=> L-Proline. L-Proline + NAD+ <=> (S)-1-Pyrroline-5-carboxylate + NADH + H+ (R01248, EC 1.5.1.2). Catalysed by pyrroline-5-carboxylate reductase: AWN65_06465. Alternatively: L-Proline + NADP+ <=> (S)-1-Pyrroline-5-carboxylate + NADPH + H+ (R01251, EC 1.5.1.2). Catalysed by pyrroline-5-carboxylate reductase: AWN65_06465.
(4) L-Proline <=> (S)-1-Pyrroline-5-carboxylate. L-Proline + Quinone <=> (S)-1-Pyrroline-5-carboxylate + Hydroquinone (R01253, EC 1.5.5.2). Catalysed by proline dehydrogenase: AWN65_07305.

Reaction sequence 28:
(1) UDP-N-acetyl-alpha-D-glucosamine <=> UDP-N-acetyl-2-amino-2-deoxy-D-glucuronate. UDP-N-acetyl-alpha-D-glucosamine + 2 NAD+ + H2O <=> UDP-N-acetyl-2-amino-2-deoxy-D-glucuronate + 2 NADH + 2 H+ (R00421, EC 1.1.1.136). Catalysed by UDP-N-acetyl-D-glucosamine/UDP-N-acetyl-D-galactosamine dehydrogenase: AWN65_10505.
(2) UDP-N-acetyl-2-amino-2-deoxy-D-glucuronate <=> UDP-N-acetyl-D-galactosaminuronic acid (R08706, EC 5.1.3.45). Catalysed by UDP-N-acetylglucosamine/UDP-N-acetyl-alpha-D-glucosaminouronate 4-epimerase: AWN65_10510.
(3) From the substrate of step 1: UDP-N-acetyl-alpha-D-glucosamine <=> UDP-N-acetyl-D-galactosamine (R00418, EC 5.1.3.7). Catalysed by UDP-N-acetylglucosamine/UDP-N-acetyl-alpha-D-glucosaminouronate 4-epimerase: AWN65_10510.
(4) UDP-N-acetyl-D-galactosamine <=> UDP-N-acetyl-D-galactosaminuronic acid. UDP-N-acetyl-D-galactosamine + 2 NAD+ + H2O <=> UDP-N-acetyl-D-galactosaminuronic acid + 2 NADH + 2 H+ (R06894, EC 1.1.1.-). Catalysed by UDP-N-acetyl-D-glucosamine/UDP-N-acetyl-D-galactosamine dehydrogenase: AWN65_10505.

Reaction sequence 29:
(1) Dimethylallyl diphosphate + Isopentenyl diphosphate <=> Geranyl diphosphate. Dimethylallyl diphosphate + Isopentenyl diphosphate <=> Diphosphate + Geranyl diphosphate (R01658, EC 2.5.1.1). Catalysed by geranylgeranyl diphosphate synthase, type II: AWN65_13185.
(2) Geranyl diphosphate + Isopentenyl diphosphate <=> trans,trans-Farnesyl diphosphate. Geranyl diphosphate + Isopentenyl diphosphate <=> Diphosphate + trans,trans-Farnesyl diphosphate (R02003, EC 2.5.1.10). Catalysed by geranylgeranyl diphosphate synthase, type II: AWN65_13185.
(3) trans,trans-Farnesyl diphosphate + Isopentenyl diphosphate <=> Geranylgeranyl diphosphate. trans,trans-Farnesyl diphosphate + Isopentenyl diphosphate <=> Diphosphate + Geranylgeranyl diphosphate (R02061, EC 2.5.1.29). Catalysed by geranylgeranyl diphosphate synthase, type II: AWN65_13185.

Reaction sequence 30:
(1) Phosphatidate <=> CDP-diacylglycerol. CTP + Phosphatidate <=> Diphosphate + CDP-diacylglycerol (R01799, EC 2.7.7.41). Catalysed by phosphatidate cytidylyltransferase: AWN65_05065.
(2) CDP-diacylglycerol <=> Phosphatidylserine. CDP-diacylglycerol + L-Serine <=> CMP + Phosphatidylserine (R01800, EC 2.7.8.8). Catalysed by CDP-diacylglycerol---serine O-phosphatidyltransferase: AWN65_10215.
(3) Phosphatidylserine <=> Phosphatidylethanolamine. Phosphatidylserine <=> Phosphatidylethanolamine + CO2 (R02055, EC 4.1.1.65). Catalysed by phosphatidylserine decarboxylase: AWN65_05070.

Reaction sequence 31:
(1) D-Fructose 6-phosphate <=> D-Mannose 6-phosphate. D-Mannose 6-phosphate <=> D-Fructose 6-phosphate (R00772, EC 5.3.1.8). Catalysed by mannose-6-phosphate isomerase: AWN65_08565.
(2) D-Mannose 6-phosphate <=> D-Mannose 1-phosphate (R01818, EC 5.4.2.8). Catalysed by phosphomannomutase: AWN65_07235.
(3) D-Mannose 1-phosphate <=> GDP-mannose. GTP + D-Mannose 1-phosphate <=> Diphosphate + GDP-mannose (R00885, EC 2.7.7.13). Catalysed by mannose-1-phosphate guanylyltransferase: AWN65_09820.

Reaction sequence 32:
(1) L-Serine <=> O-Acetyl-L-serine. L-Serine + Acetyl-CoA <=> O-Acetyl-L-serine + CoA (R00586, EC 2.3.1.30). Catalysed by serine O-acetyltransferase: AWN65_11605.
(2) O-Acetyl-L-serine + Hydrogen sulfide <=> L-Cysteine. O-Acetyl-L-serine + Hydrogen sulfide <=> L-Cysteine + Acetate (R00897, EC 2.5.1.47). Catalysed by cysteine synthase: AWN65_11600.

Reaction sequence 33 (genes listed for only part of it):
(1) GTP <=> Formamidopyrimidine nucleoside triphosphate. GTP + H2O <=> Formamidopyrimidine nucleoside triphosphate (R00428, EC 3.5.4.16). Catalysed by GTP cyclohydrolase IA: AWN65_06080.
(2) Formamidopyrimidine nucleoside triphosphate <=> 2,5-Diaminopyrimidine nucleoside triphosphate. Formamidopyrimidine nucleoside triphosphate + H2O <=> 2,5-Diaminopyrimidine nucleoside triphosphate + Formate (R05046, EC 3.5.4.16). Catalysed by GTP cyclohydrolase IA: AWN65_06080.
(3) 2,5-Diaminopyrimidine nucleoside triphosphate <=> 2,5-Diamino-6-(5'-triphosphoryl-3',4'-trihydroxy-2'-oxopentyl)-amino-4-oxopyrimidine (R05048, EC 3.5.4.16). Catalysed by GTP cyclohydrolase IA: AWN65_06080.
(4) 2,5-Diamino-6-(5'-triphosphoryl-3',4'-trihydroxy-2'-oxopentyl)-amino-4-oxopyrimidine <=> 7,8-Dihydroneopterin 3'-triphosphate. 7,8-Dihydroneopterin 3'-triphosphate + H2O <=> 2,5-Diamino-6-(5'-triphosphoryl-3',4'-trihydroxy-2'-oxopentyl)-amino-4-oxopyrimidine (R04639, EC 3.5.4.16). Catalysed by GTP cyclohydrolase IA: AWN65_06080.
(5) 7,8-Dihydroneopterin 3'-triphosphate <=> Dihydroneopterin phosphate. Reaction R04638. No gene is listed for this step.
(6) Dihydroneopterin phosphate <=> 7,8-Dihydroneopterin. Reaction R04621. No gene is listed for this step.
Alternative to steps 5-6: 7,8-Dihydroneopterin 3'-triphosphate <=> 7,8-Dihydroneopterin. 7,8-Dihydroneopterin 3'-triphosphate + 3 H2O <=> 7,8-Dihydroneopterin + 3 Orthophosphate (R04620, EC 3.1.3.1). Catalysed by alkaline phosphatase D: AWN65_13195.
(7) 7,8-Dihydroneopterin <=> 6-(Hydroxymethyl)-7,8-dihydropterin. 7,8-Dihydroneopterin <=> Glycolaldehyde + 6-(Hydroxymethyl)-7,8-dihydropterin (R03504, EC 4.1.2.25). Catalysed by 7,8-dihydroneopterin aldolase/epimerase/oxygenase: AWN65_14215.
(8) 6-(Hydroxymethyl)-7,8-dihydropterin <=> 6-Hydroxymethyl-7,8-dihydropterin diphosphate. Reaction R03503. No gene is listed for this step.
(9) From the product of step 7: 6-(Hydroxymethyl)-7,8-dihydropterin <=> Dihydropteroate. 6-(Hydroxymethyl)-7,8-dihydropterin + 4-Aminobenzoate <=> Dihydropteroate + H2O (R03066, EC 2.5.1.15). Catalysed by dihydropteroate synthase: AWN65_02660.
(10) From the product of step 8: 6-Hydroxymethyl-7,8-dihydropterin diphosphate <=> Dihydropteroate. 6-Hydroxymethyl-7,8-dihydropterin diphosphate + 4-Aminobenzoate <=> Diphosphate + Dihydropteroate (R03067, EC 2.5.1.15). Catalysed by dihydropteroate synthase: AWN65_02660.
(11) Dihydropteroate <=> Dihydrofolate. ATP + Dihydropteroate + L-Glutamate <=> ADP + Orthophosphate + Dihydrofolate (R02237, EC 6.3.2.12, 6.3.2.17). Catalysed by dihydrofolate synthase / folylpolyglutamate synthase: AWN65_06050.
(12) Dihydrofolate <=> Tetrahydrofolate. Tetrahydrofolate + NAD+ <=> Dihydrofolate + NADH + H+ (R00936, EC 1.5.1.3). Catalysed by dihydrofolate reductase: AWN65_11680. Alternatively: Tetrahydrofolate + NADP+ <=> Dihydrofolate + NADPH + H+ (R00939, EC 1.5.1.3). Catalysed by dihydrofolate reductase: AWN65_11680.

Reaction sequence 34 (genes listed for only part of it):
(1) UDP-N-acetyl-alpha-D-glucosamine <=> UDP-3-O-(3-hydroxytetradecanoyl)-N-acetylglucosamine. (3R)-3-Hydroxytetradecanoyl-[acyl-carrier protein] + UDP-N-acetyl-alpha-D-glucosamine <=> Acyl-carrier protein + UDP-3-O-(3-hydroxytetradecanoyl)-N-acetylglucosamine (R04567, EC 2.3.1.129). Catalysed by UDP-N-acetylglucosamine acyltransferase: AWN65_07815.
(2) UDP-3-O-(3-hydroxytetradecanoyl)-N-acetylglucosamine <=> UDP-3-O-(3-hydroxytetradecanoyl)-D-glucosamine. UDP-3-O-(3-hydroxytetradecanoyl)-N-acetylglucosamine + H2O <=> UDP-3-O-(3-hydroxytetradecanoyl)-D-glucosamine + Acetate (R04587, EC 3.5.1.108). Catalysed by UDP-3-O-[3-hydroxymyristoyl] N-acetylglucosamine deacetylase / 3-hydroxyacyl-[acyl-carrier-protein] dehydratase: AWN65_07820.
(3) UDP-3-O-(3-hydroxytetradecanoyl)-D-glucosamine <=> UDP-2,3-bis(3-hydroxytetradecanoyl)glucosamine. UDP-3-O-(3-hydroxytetradecanoyl)-D-glucosamine + (3R)-3-Hydroxytetradecanoyl-[acyl-carrier protein] <=> UDP-2,3-bis(3-hydroxytetradecanoyl)glucosamine + Acyl-carrier protein (R04550, EC 2.3.1.191). Catalysed by UDP-3-O-[3-hydroxymyristoyl] glucosamine N-acyltransferase: AWN65_07805, AWN65_07825.
(4) UDP-2,3-bis(3-hydroxytetradecanoyl)glucosamine <=> Lipid X. UDP-2,3-bis(3-hydroxytetradecanoyl)glucosamine + H2O <=> UMP + Lipid X (R04549, EC 3.6.1.54). Catalysed by UDP-2,3-diacylglucosamine hydrolase: AWN65_13230.
(5) UDP-2,3-bis(3-hydroxytetradecanoyl)glucosamine + Lipid X <=> Lipid A disaccharide. UDP-2,3-bis(3-hydroxytetradecanoyl)glucosamine + Lipid X <=> UDP + Lipid A disaccharide (R04606, EC 2.4.1.182). Catalysed by lipid-A-disaccharide synthase: AWN65_11930.
(6) Lipid A disaccharide <=> 2,3,2'3'-Tetrakis(3-hydroxytetradecanoyl)-D-glucosaminyl-1,6-beta-D-glucosamine 1,4'-bisphosphate. ATP + Lipid A disaccharide <=> ADP + 2,3,2'3'-Tetrakis(3-hydroxytetradecanoyl)-D-glucosaminyl-1,6-beta-D-glucosamine 1,4'-bisphosphate (R04657, EC 2.7.1.130). Catalysed by tetraacyldisaccharide 4'-kinase: AWN65_05480.
(7) 2,3,2'3'-Tetrakis(3-hydroxytetradecanoyl)-D-glucosaminyl-1,6-beta-D-glucosamine 1,4'-bisphosphate <=> 3-Deoxy-D-manno-octulosonyl-lipid IV(A). 2,3,2'3'-Tetrakis(3-hydroxytetradecanoyl)-D-glucosaminyl-1,6-beta-D-glucosamine 1,4'-bisphosphate + CMP-3-deoxy-D-manno-octulosonate <=> 3-Deoxy-D-manno-octulosonyl-lipid IV(A) + CMP (R04658, EC 2.4.99.12). Catalysed by 3-deoxy-D-manno-octulosonic-acid transferase: AWN65_02090.
(8) 3-Deoxy-D-manno-octulosonyl-lipid IV(A) <=> KDO2-lipid IVA. 3-Deoxy-D-manno-octulosonyl-lipid IV(A) + CMP-3-deoxy-D-manno-octulosonate <=> KDO2-lipid IVA + CMP (R05074, EC 2.4.99.13). Catalysed by 3-deoxy-D-manno-octulosonic-acid transferase: AWN65_02090.
(9) KDO2-lipid IVA <=> Lauroyl-KDO2-lipid IV(A). Dodecanoyl-[acyl-carrier protein] + KDO2-lipid IVA <=> Lauroyl-KDO2-lipid IV(A) + Acyl-carrier protein (R05146, EC 2.3.1.241). Catalysed by Kdo2-lipid IVA lauroyltransferase/acyltransferase: AWN65_05315.
(10) Lauroyl-KDO2-lipid IV(A) <=> KDO2-lipid A. Reaction R05075. No gene is listed for this step.

Reaction sequence 35 (genes listed for only part of it):
(1) alpha-D-Glucose <=> alpha-D-Glucose 6-phosphate. Reaction R01786 or R02189 or R09085. No gene is listed for this step.
(2) alpha-D-Glucose 6-phosphate <=> D-Fructose 6-phosphate (R13199, EC 5.3.1.9). Catalysed by glucose-6-phosphate isomerase: pgi (AWN65_13040).
(3) D-Fructose 6-phosphate <=> D-Fructose 1,6-bisphosphate. ATP + D-Fructose 6-phosphate <=> ADP + D-Fructose 1,6-bisphosphate (R00756, EC 2.7.1.11). Catalysed by 6-phosphofructokinase 1: AWN65_04545.
(4) D-Fructose 1,6-bisphosphate <=> Glycerone phosphate + D-Glyceraldehyde 3-phosphate. Reaction R01068 (AWN65_11820), as in step 7 of reaction sequence 8.
(5) Glycerone phosphate <=> D-Glyceraldehyde 3-phosphate. Reaction R01015 (AWN65_02640), as in step 6 of reaction sequence 8.
(6) D-Glyceraldehyde 3-phosphate <=> 3-Phospho-D-glyceroyl phosphate. Reaction R01061 (AWN65_04550, AWN65_05495, AWN65_09045), as in step 5 of reaction sequence 8.
(7) 3-Phospho-D-glyceroyl phosphate <=> 3-Phospho-D-glycerate. Reaction R01512 (pgk), as in step 4 of reaction sequence 8.
(8) 3-Phospho-D-glycerate <=> 2-Phospho-D-glycerate. Reaction R01518 (AWN65_02105), as in step 3 of reaction sequence 8.
(9) 2-Phospho-D-glycerate <=> Phosphoenolpyruvate. Reaction R00658 (eno), as in step 2 of reaction sequence 8.
(10) Phosphoenolpyruvate <=> Pyruvate. ATP + Pyruvate <=> ADP + Phosphoenolpyruvate (R00200, EC 2.7.1.40). Catalysed by pyruvate kinase: AWN65_01235.

Reaction sequence 36 (genes listed for only part of it):
(1) L-Aspartate <=> 4-Phospho-L-aspartate. ATP + L-Aspartate <=> ADP + 4-Phospho-L-aspartate (R00480, EC 2.7.2.4). Catalysed by aspartate kinase: AWN65_12110.
(2) 4-Phospho-L-aspartate <=> L-Aspartate 4-semialdehyde. L-Aspartate 4-semialdehyde + Orthophosphate + NADP+ <=> 4-Phospho-L-aspartate + NADPH + H+ (R02291, EC 1.2.1.11). Catalysed by aspartate-semialdehyde dehydrogenase: AWN65_06325.
(3) L-Aspartate 4-semialdehyde <=> (2S,4S)-4-Hydroxy-2,3,4,5-tetrahydrodipicolinate. L-Aspartate 4-semialdehyde + Pyruvate <=> (2S,4S)-4-Hydroxy-2,3,4,5-tetrahydrodipicolinate + H2O (R10147, EC 4.3.3.7). Catalysed by 4-hydroxy-tetrahydrodipicolinate synthase: AWN65_03440.
(4) (2S,4S)-4-Hydroxy-2,3,4,5-tetrahydrodipicolinate <=> 2,3,4,5-Tetrahydrodipicolinate. 2,3,4,5-Tetrahydrodipicolinate + NAD+ + H2O <=> (2S,4S)-4-Hydroxy-2,3,4,5-tetrahydrodipicolinate + NADH + H+ (R04198, EC 1.17.1.8). Catalysed by 4-hydroxy-tetrahydrodipicolinate reductase: AWN65_08255. Alternatively: 2,3,4,5-Tetrahydrodipicolinate + NADP+ + H2O <=> (2S,4S)-4-Hydroxy-2,3,4,5-tetrahydrodipicolinate + NADPH + H+ (R04199, EC 1.17.1.8). Catalysed by 4-hydroxy-tetrahydrodipicolinate reductase: AWN65_08255.
(5) 2,3,4,5-Tetrahydrodipicolinate <=> N-Succinyl-2-L-amino-6-oxoheptanedioate. Succinyl-CoA + 2,3,4,5-Tetrahydrodipicolinate + H2O <=> CoA + N-Succinyl-2-L-amino-6-oxoheptanedioate (R04365, EC 2.3.1.117). Catalysed by 2,3,4,5-tetrahydropyridine-2,6-dicarboxylate N-succinyltransferase: AWN65_07565.
(6) N-Succinyl-2-L-amino-6-oxoheptanedioate <=> N-Succinyl-LL-2,6-diaminoheptanedioate. N-Succinyl-LL-2,6-diaminoheptanedioate + 2-Oxoglutarate <=> N-Succinyl-2-L-amino-6-oxoheptanedioate + L-Glutamate (R04475, EC 2.6.1.17). Catalysed by acetylornithine/N-succinyldiaminopimelate aminotransferase: AWN65_05025, AWN65_14350.
(7) N-Succinyl-LL-2,6-diaminoheptanedioate <=> LL-2,6-Diaminoheptanedioate. Reaction R02734. No gene is listed for this step.
(8) LL-2,6-Diaminoheptanedioate <=> meso-2,6-Diaminoheptanedioate (R02735, EC 5.1.1.7). Catalysed by diaminopimelate epimerase: AWN65_09035.
(9) meso-2,6-Diaminoheptanedioate <=> L-Lysine. meso-2,6-Diaminoheptanedioate <=> L-Lysine + CO2 (R00451, EC 4.1.1.20). Catalysed by diaminopimelate decarboxylase: AWN65_06695.

Reaction sequence 37 (genes listed for only part of it):
(1) GTP <=> 2,5-Diamino-6-(5-phospho-D-ribosylamino)pyrimidin-4(3H)-one. GTP + 4 H2O <=> Formate + 2,5-Diamino-6-(5-phospho-D-ribosylamino)pyrimidin-4(3H)-one + 2 Orthophosphate (R00425, EC 3.5.4.25). Catalysed by 3,4-dihydroxy 2-butanone 4-phosphate synthase / GTP cyclohydrolase II: AWN65_04035.
(2) 2,5-Diamino-6-(5-phospho-D-ribosylamino)pyrimidin-4(3H)-one <=> 5-Amino-6-(5'-phosphoribosylamino)uracil. 2,5-Diamino-6-(5-phospho-D-ribosylamino)pyrimidin-4(3H)-one + H2O <=> 5-Amino-6-(5'-phosphoribosylamino)uracil + Ammonia (R03459, EC 3.5.4.26). Catalysed by diaminohydroxyphosphoribosylaminopyrimidine deaminase / 5-amino-6-(5-phosphoribosylamino)uracil reductase: AWN65_08985.
(3) 5-Amino-6-(5'-phosphoribosylamino)uracil <=> 5-Amino-6-(5'-phospho-D-ribitylamino)uracil. 5-Amino-6-(5'-phospho-D-ribitylamino)uracil + NADP+ <=> 5-Amino-6-(5'-phosphoribosylamino)uracil + NADPH + H+ (R03458, EC 1.1.1.193). Catalysed by diaminohydroxyphosphoribosylaminopyrimidine deaminase / 5-amino-6-(5-phosphoribosylamino)uracil reductase: AWN65_08985.
(4) 5-Amino-6-(5'-phospho-D-ribitylamino)uracil <=> 5-Amino-6-(1-D-ribitylamino)uracil. Reaction R07280. No gene is listed for this step.
(5) New starting compound: D-Ribulose 5-phosphate <=> L-3,4-Dihydroxybutan-2-one 4-phosphate. D-Ribulose 5-phosphate <=> L-3,4-Dihydroxybutan-2-one 4-phosphate + Formate (R07281, EC 4.1.99.12). Catalysed by 3,4-dihydroxy 2-butanone 4-phosphate synthase / GTP cyclohydrolase II: AWN65_04035.
(6) 5-Amino-6-(1-D-ribitylamino)uracil + L-3,4-Dihydroxybutan-2-one 4-phosphate <=> 6,7-Dimethyl-8-(D-ribityl)lumazine. 5-Amino-6-(1-D-ribitylamino)uracil + L-3,4-Dihydroxybutan-2-one 4-phosphate <=> 6,7-Dimethyl-8-(D-ribityl)lumazine + 2 H2O + Orthophosphate (R04457, EC 2.5.1.78). Catalysed by 6,7-dimethyl-8-ribityllumazine synthase: AWN65_08290.
(7) 6,7-Dimethyl-8-(D-ribityl)lumazine <=> Riboflavin. 2 6,7-Dimethyl-8-(D-ribityl)lumazine <=> Riboflavin + 5-Amino-6-(1-D-ribitylamino)uracil (R00066, EC 2.5.1.9). Catalysed by riboflavin synthase: AWN65_00455.
(8) Riboflavin <=> FMN. ATP + Riboflavin <=> ADP + FMN (R00549, EC 2.7.1.26). Catalysed by riboflavin kinase / FMN adenylyltransferase: AWN65_12700.
(9) FMN <=> FAD. ATP + FMN <=> Diphosphate + FAD (R00161, EC 2.7.7.2). Catalysed by riboflavin kinase / FMN adenylyltransferase: AWN65_12700.

Reaction sequence 38 (genes listed for only part of it):
(1) Chorismate <=> Isochorismate (R01717, EC 5.4.4.2). Catalysed by isochorismate synthase: AWN65_05445.
(2) Isochorismate <=> 2-Succinyl-5-enolpyruvyl-6-hydroxy-3-cyclohexene-1-carboxylate. Isochorismate + 2-Oxoglutarate <=> 2-Succinyl-5-enolpyruvyl-6-hydroxy-3-cyclohexene-1-carboxylate + CO2 (R08165, EC 2.2.1.9). Catalysed by 2-succinyl-5-enolpyruvyl-6-hydroxy-3-cyclohexene-1-carboxylate synthase: AWN65_03245.
(3) 2-Succinyl-5-enolpyruvyl-6-hydroxy-3-cyclohexene-1-carboxylate <=> (1R,6R)-6-Hydroxy-2-succinylcyclohexa-2,4-diene-1-carboxylate. Reaction R08166. No gene is listed for this step.
(4) (1R,6R)-6-Hydroxy-2-succinylcyclohexa-2,4-diene-1-carboxylate <=> 2-Succinylbenzoate. 2-Succinylbenzoate + H2O <=> (1R,6R)-6-Hydroxy-2-succinylcyclohexa-2,4-diene-1-carboxylate (R04031, EC 4.2.1.113). Catalysed by o-succinylbenzoate synthase: AWN65_05135.
(5) 2-Succinylbenzoate <=> 2-Succinylbenzoyl-CoA. ATP + 2-Succinylbenzoate + CoA <=> AMP + Diphosphate + 2-Succinylbenzoyl-CoA (R04030, EC 6.2.1.26). Catalysed by o-succinylbenzoate---CoA ligase: AWN65_03650.
(6) 2-Succinylbenzoyl-CoA <=> 1,4-Dihydroxy-2-naphthoyl-CoA. 2-Succinylbenzoyl-CoA <=> 1,4-Dihydroxy-2-naphthoyl-CoA + H2O (R07263, EC 4.1.3.36). Catalysed by naphthoate synthase: AWN65_05115.
(7) 1,4-Dihydroxy-2-naphthoyl-CoA <=> 1,4-Dihydroxy-2-naphthoate. 1,4-Dihydroxy-2-naphthoyl-CoA + H2O <=> 1,4-Dihydroxy-2-naphthoate + CoA (R07262, EC 3.1.2.28). Catalysed by 1,4-dihydroxy-2-naphthoyl-CoA hydrolase: AWN65_05450.
(8) 1,4-Dihydroxy-2-naphthoate + all-trans-Polyprenyl diphosphate <=> Demethylmenaquinol. all-trans-Polyprenyl diphosphate + 1,4-Dihydroxy-2-naphthoate <=> Demethylmenaquinol + Diphosphate + CO2 (R10757, EC 2.5.1.74). Catalysed by 1,4-dihydroxy-2-naphthoate polyprenyltransferase: AWN65_05120.
(9) Demethylmenaquinol <=> Menaquinol. Demethylmenaquinol + S-Adenosyl-L-methionine <=> Menaquinol + S-Adenosyl-L-homocysteine (R09736, EC 2.1.1.163). Catalysed by demethylmenaquinone methyltransferase / 2-methoxy-6-polyprenyl-1,4-benzoquinol methylase: AWN65_11800.

Reaction sequence 39 (genes listed for only part of it):
(1) L-Tryptophan <=> L-Formylkynurenine. L-Tryptophan + Oxygen <=> L-Formylkynurenine (R00678, EC 1.13.11.11). Catalysed by tryptophan 2,3-dioxygenase: AWN65_13045.
(2) L-Formylkynurenine <=> L-Kynurenine. Reaction R01959. No gene is listed for this step.
(3) L-Kynurenine <=> 3-Hydroxy-L-kynurenine. L-Kynurenine + Oxygen + NADPH + H+ <=> 3-Hydroxy-L-kynurenine + NADP+ + H2O (R01960, EC 1.14.13.9). Catalysed by kynurenine 3-monooxygenase: AWN65_02305.
(4) 3-Hydroxy-L-kynurenine <=> 3-Hydroxyanthranilate. 3-Hydroxy-L-kynurenine + H2O <=> 3-Hydroxyanthranilate + L-Alanine (R02668, EC 3.7.1.3). Catalysed by kynureninase: AWN65_02325.
(5) 3-Hydroxyanthranilate <=> 2-Amino-3-carboxymuconate semialdehyde. 3-Hydroxyanthranilate + Oxygen <=> 2-Amino-3-carboxymuconate semialdehyde (R02665, EC 1.13.11.6). Catalysed by 3-hydroxyanthranilate 3,4-dioxygenase: AWN65_01050.
(6) 2-Amino-3-carboxymuconate semialdehyde <=> Quinolinate. Quinolinate + H2O <=> 2-Amino-3-carboxymuconate semialdehyde (R04293). Non-enzymatic.
(7) Quinolinate <=> Nicotinate D-ribonucleotide. Reaction R03348 (AWN65_06300), as in step 3 of reaction sequence 14.
(8) Nicotinate D-ribonucleotide <=> Deamino-NAD+. Reaction R03005 (AWN65_00825), as in step 4 of reaction sequence 14.
(9) Deamino-NAD+ <=> NAD+. Reaction R00189 (AWN65_11510), as in step 5 of reaction sequence 14.

Reaction sequence 40 (genes listed for only part of it):
(1) Sulfur-carrier protein <=> Adenylyl-[sulfur-carrier protein]. Reaction R07459. No gene is listed for this step.

The pathway described above: Metabolic pathways - Flavobacterium covae
KEGG pathway fcv01100
